One subsystem of KBase model GCF_000525655.1, a genome-scale metabolic model of Corynebacterium falsenii DSM 44353: 16 reactions and 24 genes.
The model file names no subsystems; reactions are grouped by the subsystem or pathway that their identifiers have in BiGG, VMH, KEGG or MetaCyc, so a group may be only a fragment of its pathway.

reaction | equation | compartment | EC | gene rule | PMID
ATP phosphohydrolase (glycerol-3-phosphate-importing) | H2O [cytosol] + ATP [cytosol] + Glycerol-3-phosphate [extracellular space] → ADP [cytosol] + Phosphate [cytosol] + H+ [cytosol] + Glycerol-3-phosphate [cytosol] | several | 3.6.3.20, 7.6.2.j | (BI88_RS08865 and BI88_RS07490) or BI88_RS07495 or BI88_RS07500 or BI88_RS07505 | -
Na+/glutamate symport | L-Glutamate [extracellular space] + Na+ [extracellular space] ⇌ L-Glutamate [cytosol] + Na+ [cytosol] | several | - | BI88_RS02895 and BI88_RS09745 | -
4-aminobutyrate/glutamate antiport | L-Glutamate [extracellular space] + GABA [cytosol] ⇌ L-Glutamate [cytosol] + GABA [extracellular space] | several | - | BI88_RS11125 | -
arginine/ornithine antiporter | L-Arginine [extracellular space] + Ornithine [cytosol] ⇌ L-Arginine [cytosol] + Ornithine [extracellular space] | several | - | BI88_RS01130 | -
nonpolar-amino-acid-transporting ATPase | H2O [cytosol] + ATP [cytosol] + L-Methionine [extracellular space] → ADP [cytosol] + Phosphate [cytosol] + L-Methionine [cytosol] + H+ [cytosol] | several | 3.6.3.22 | BI88_RS09175 and BI88_RS09185 and BI88_RS10750 | -
D-methionine transport via ABC system | H2O [cytosol] + ATP [cytosol] + D-Methionine [extracellular space] → ADP [cytosol] + Phosphate [cytosol] + H+ [cytosol] + D-Methionine [cytosol] | several | 7.4.2.j | BI88_RS09175 and BI88_RS09185 and BI88_RS10750 | -
ATP phosphohydrolase (disaccharide-importing) | H2O [cytosol] + ATP [cytosol] + Amylotriose [extracellular space] → ADP [cytosol] + Phosphate [cytosol] + H+ [cytosol] + Amylotriose [cytosol] | several | 3.6.3.18 | BI88_RS08880 and BI88_RS08870 and BI88_RS08875 | -
Maltose-ABC transport | H2O [cytosol] + ATP [cytosol] + Maltose [extracellular space] → ADP [cytosol] + Phosphate [cytosol] + H+ [cytosol] + Maltose [cytosol] | several | 3.6.3.18, 3.6.3.19, 3.A.1.1.- | BI88_RS08870 and BI88_RS08880 and BI88_RS08875 | -
Glycine betaine transport via ABC system | H2O [cytosol] + ATP [cytosol] + BET [extracellular space] → ADP [cytosol] + Phosphate [cytosol] + H+ [cytosol] + BET [cytosol] | several | 3.A.1.12.- | BI88_RS01030 or BI88_RS01045 or BI88_RS01040 | -
formate transport in via proton symport | Formate [extracellular space] + H+ [extracellular space] ⇌ Formate [cytosol] + H+ [cytosol] | several | - | BI88_RS09855 | -
nonpolar-amino-acid-transporting ATPase | H2O [cytosol] + ATP [cytosol] + L-Proline [extracellular space] → ADP [cytosol] + Phosphate [cytosol] + H+ [cytosol] + L-Proline [cytosol] | several | 3.6.3.22 | BI88_RS01030 or BI88_RS01045 | -
manganese transport in via proton symport | Mn2+ [extracellular space] + H+ [extracellular space] → Mn2+ [cytosol] + H+ [cytosol] | several | 2.A.55.-.- | BI88_RS03775 and BI88_RS11470 | -
maltohexaose transport via ABC system | H2O [cytosol] + ATP [cytosol] + Maltohexaose [extracellular space] → ADP [cytosol] + Phosphate [cytosol] + H+ [cytosol] + Maltohexaose [cytosol] | several | - | BI88_RS08875 or BI88_RS08880 or BI88_RS08870 | -
ATP phosphohydrolase (polar-amino-acid-importing) | H2O [cytosol] + ATP [cytosol] + L-Glutamine [extracellular space] → ADP [cytosol] + Phosphate [cytosol] + L-Glutamine [cytosol] + H+ [cytosol] | several | 3.6.3.21, 7.4.2.1 | BI88_RS01525 | -
thiamine transport via ABC system | H2O [cytosol] + ATP [cytosol] + Thiamin [extracellular space] → ADP [cytosol] + Phosphate [cytosol] + H+ [cytosol] + Thiamin [cytosol] | several | 7.6.2.p | BI88_RS09130 and BI88_RS09125 | -
D-glucose transport via PEP:Pyr PTS | D-Glucose [extracellular space] + Phosphoenolpyruvate [cytosol] → Pyruvate [cytosol] + D-glucose-6-phosphate [cytosol] | several | - | - | -

Subsystem: Transport, Inner Membrane